Path2Models BMID000000142430: Nicotinate and nicotinamide metabolism
Organism: Helicobacter pylori OK310
12 reactions and 7 genes.
The model assigns no subsystems; reactions are grouped by the KEGG pathway of their KEGG reaction, so a group may be only a fragment of its pathway. Arrows are two-way because the pipeline did not curate directions.

1. glycerone phosphate:iminosuccinate alkyltransferase (cyclizing) (MNXR55871_i), EC 2.5.1.72
   Iminoaspartate + glycerone phosphate <=> 2 H2O + quinolinate(2-) + phosphate  (intracellular)
   Genes: HPOK310_0043
   KEGG R04292

2. Nicotinate-nucleotide:pyrophosphate phosphoribosyltransferase (carboxylating) (MNXR55770_i), EC 2.4.2.19
   2 H(+) + 5-phosphoribosyl diphosphate + quinolinate(2-) <=> diphosphate(3-) + CO(2) + nicotinate beta-D-ribonucleotide  (intracellular)
   Genes: HPOK310_0044
   KEGG R03348

3. Nicotinate D-ribonucleotide phosphohydrolase (MNXR3870_i), EC 3.1.3.5
   nicotinate beta-D-ribonucleotide + H2O <=> beta-D-ribosylnicotinate + phosphate  (intracellular)
   Genes: HPOK310_0880
   KEGG R03346

4. Nicotinate D-ribonucleoside:orthophosphate ribosyltransferase (MNXR3856_i), EC 2.4.2.1
   H(+) + nicotinate + alpha-D-ribose 1-phosphate(2-) <=> beta-D-ribosylnicotinate + phosphate  (intracellular)
   Genes: HPOK310_1075
   KEGG R02295

5. ATP:nicotinamide-nucleotide adenylyltransferase (MNXR3836_i), EC 2.7.7.1, 2.7.7.18
   H(+) + nicotinate beta-D-ribonucleotide + ATP <=> diphosphate(3-) + deamido-NAD(2-)  (intracellular)
   Genes: HPOK310_1224
   KEGG R03005

6. deamido-NAD+:ammonia ligase (AMP-forming) (MNXR3769_i), EC 6.3.1.5, 6.3.5.1
   H(+) + diphosphate(3-) + AMP + NAD(+) <=> NH4(+) + ATP + deamido-NAD(2-)  (intracellular)
   Genes: HPOK310_0334
   KEGG R00189

7. Deamido-NAD+:L-glutamine amido-ligase (AMP-forming) (MNXR33034_i), EC 6.3.1.5, 6.3.5.1
   H2O + ATP + deamido-NAD(2-) + L-glutamine zwitterion <=> H(+) + diphosphate(3-) + AMP + NAD(+) + L-glutamate  (intracellular)
   Genes: HPOK310_0334
   KEGG R00257

8. ATP:nicotinamide-nucleotide adenylyltransferase (MNXR3827_i), EC 2.7.7.1, 2.7.7.18
   H(+) + ATP + beta-nicotinamide D-ribonucleotide <=> diphosphate(3-) + NAD(+)  (intracellular)
   Genes: HPOK310_1224
   KEGG R00137

9. ATP:NAD+ 2'-phosphotransferase (MNXR3759_i), EC 2.7.1.23
   H(+) + NADP(+) + ADP <=> ATP + NAD(+)  (intracellular)
   Genes: HPOK310_1427
   KEGG R00104

10. NADPH:NAD+ oxidoreductase (MNXR3771_i), EC 1.6.1.1, 1.6.1.2
   NADPH + NAD(+) <=> NADH(2-) + NADP(+)  (intracellular)
   Genes: HPOK310_1427
   KEGG R00112

11. Nicotinamide ribonucleotide phosphohydrolase (MNXR15016_i), EC 3.1.3.5
   H2O + beta-nicotinamide D-ribonucleotide <=> beta-nicotinamide D-riboside + phosphate  (intracellular)
   Genes: HPOK310_0880
   KEGG R02323

12. N-Ribosylnicotinamide:orthophosphate ribosyltransferase (MNXR4360_i), EC 2.4.2.1
   H(+) + nicotinamide + alpha-D-ribose 1-phosphate(2-) <=> beta-nicotinamide D-riboside + phosphate  (intracellular)
   Genes: HPOK310_1075
   KEGG R02294